Pantothenate and CoA biosynthesis in an organism or community that the file does not name
Subsystem of Psychrobacter_sp_A1_bc48_testmultiplegenomes (TheMEMOLab/SalmonMicrobialGenomeAtlas_SMGA), a genome-scale metabolic model of an organism or community that the file does not name. It holds 12 reactions and 7 genes.
The model file names no subsystems; reactions are grouped by the subsystem or pathway that their identifiers have in BiGG, VMH, KEGG or MetaCyc, so a group may be only a fragment of its pathway.

1. ATP pantothenate 4 phosphotransferase (R_rxn02128), EC 2.7.1.33, 2.7.1.34
   ATP + Pantetheine -> H+ + ADP + Pantetheine 4'-phosphate  (cytosol)
   Genes: Psychrobacter_sp._A1_bc48__testmultiplegenomes.RAST.CDS.666

2. ATP pantetheine 4 phosphate adenylyltransferase (R_rxn02175), EC 2.7.7.3
   ATP + Pantetheine 4'-phosphate -> Diphosphate + Dephospho-CoA  (cytosol)
   Genes: Psychrobacter_sp._A1_bc48__testmultiplegenomes.RAST.CDS.682

3. ATP dephospho CoA 3 phosphotransferase (R_rxn00100), EC 2.7.1.24
   ATP + Dephospho-CoA -> H+ + ADP + Coenzyme A  (cytosol)
   Genes: Psychrobacter_sp._A1_bc48__testmultiplegenomes.RAST.CDS.290

4. Acyl carrier protein 4 pantetheine phosphohydrolase (R_rxn06022), EC 3.1.4.14
   2 H+ + Pantetheine 4'-phosphate + Apoprotein -> H2O + ACP  (cytosol)
   Genes: unknown gene

5. 2 3 Dihydroxy 3 methylbutanoate NADP plus oxidoreductase isomerizing (R_rxn02186), EC 1.1.1.86
   H+ + Nicotinamide adenine dinucleotide phosphate - reduced + alac_S <-> Nicotinamide adenine dinucleotide phosphate + (R)-2,3-Dihydroxy-3-methylbutanoate  (cytosol)
   Genes: Psychrobacter_sp._A1_bc48__testmultiplegenomes.RAST.CDS.885

6. 2 3 Dihydroxy 3 methylbutanoate hydro lyase (R_rxn00898), EC 4.2.1.9
   (R)-2,3-Dihydroxy-3-methylbutanoate -> H2O + 3-Methyl-2-oxobutanoate  (cytosol)
   Genes: Psychrobacter_sp._A1_bc48__testmultiplegenomes.RAST.CDS.2126

7. 5 10 Methylenetetrahydrofolate 3 methyl 2 oxobutanoate hydroxymethyltransferase (R_rxn00912), EC 2.1.2.11
   H2O + 5,10-Methylenetetrahydrofolate + 3-Methyl-2-oxobutanoate <-> 5,6,7,8-Tetrahydrofolate + 2-Dehydropantoate  (cytosol)
   Genes: Psychrobacter_sp._A1_bc48__testmultiplegenomes.RAST.CDS.392

8. ATP pantothenate 4 phosphotransferase (R_rxn03047), EC 2.7.1.33
   ATP + N-[(R)-pantothenoyl]-L-cysteinate -> H+ + ADP + N-((R)-4-Phosphopantothenoyl)-L-cysteine  (cytosol)
   Genes: Psychrobacter_sp._A1_bc48__testmultiplegenomes.RAST.CDS.666

9. N R 4 Phosphopantothenoyl L cysteine carboxy lyase (R_rxn02341), EC 4.1.1.36
   H+ + N-((R)-4-Phosphopantothenoyl)-L-cysteine -> CO2 + Pantetheine 4'-phosphate  (cytosol)
   Genes: Psychrobacter_sp._A1_bc48__testmultiplegenomes.RAST.CDS.2879

10. ATP pantothenate 4 phosphotransferase (R_rxn12510), EC 2.7.1.33
   ATP + pnto_R -> H+ + ADP + D-4'-Phosphopantothenate  (cytosol)
   Genes: Psychrobacter_sp._A1_bc48__testmultiplegenomes.RAST.CDS.666

11. 4 Phosphopantothenate L cysteine ligase (R_rxn09177), EC 6.3.2.5
   CTP + L-Cysteine + D-4'-Phosphopantothenate -> 2 H+ + Diphosphate + CMP + N-((R)-4-Phosphopantothenoyl)-L-cysteine  (cytosol)
   Genes: Psychrobacter_sp._A1_bc48__testmultiplegenomes.RAST.CDS.2879

12. 4 Phosphopantothenate L cysteine ligase (R_rxn12512), EC 6.3.2.5, 6.3.2.51
   ATP + L-Cysteine + D-4'-Phosphopantothenate -> 2 H+ + Diphosphate + AMP + N-((R)-4-Phosphopantothenoyl)-L-cysteine  (cytosol)
   Genes: Psychrobacter_sp._A1_bc48__testmultiplegenomes.RAST.CDS.2879